A KEGG organism pathway
Organism: Veillonella atypica (Prokaryotes > Bacteria > other Bacillota > Veillonella) (part 2 of 5)
Derived from the reference map by orthology, which does not show that the pathway is active here.

## Reaction sequence 12
(4) 2,5-Diamino-6-(5'-triphosphoryl-3',4'-trihydroxy-2'-oxopentyl)-amino-4-oxopyrimidine <=> 7,8-Dihydroneopterin 3'-triphosphate. 7,8-Dihydroneopterin 3'-triphosphate + H2O <=> 2,5-Diamino-6-(5'-triphosphoryl-3',4'-trihydroxy-2'-oxopentyl)-amino-4-oxopyrimidine (R04639, EC 3.5.4.16). Catalysed by GTP cyclohydrolase IA: B7L28_02545, B7L28_05990.
(5) 7,8-Dihydroneopterin 3'-triphosphate <=> 6-Carboxy-5,6,7,8-tetrahydropterin. 7,8-Dihydroneopterin 3'-triphosphate + H2O <=> 6-Carboxy-5,6,7,8-tetrahydropterin + Acetaldehyde + Triphosphate (R09959, EC 4.1.2.50). Catalysed by 6-pyruvoyltetrahydropterin/6-carboxytetrahydropterin synthase: B7L28_06000.
(6) 6-Carboxy-5,6,7,8-tetrahydropterin <=> 7-Carboxy-7-carbaguanine. 6-Carboxy-5,6,7,8-tetrahydropterin <=> 7-Carboxy-7-carbaguanine + Ammonia (R10002, EC 4.3.99.3). Catalysed by 7-carboxy-7-deazaguanine synthase: B7L28_05995.
(7) 7-Carboxy-7-carbaguanine <=> 7-Cyano-7-carbaguanine. 2 ATP + Ammonia + 7-Carboxy-7-carbaguanine <=> 2 AMP + 2 Diphosphate + 7-Cyano-7-carbaguanine (R09978, EC 6.3.4.20). Catalysed by 7-cyano-7-deazaguanine synthase: B7L28_07925.
(8) 7-Cyano-7-carbaguanine <=> 7-Aminomethyl-7-carbaguanine. 7-Aminomethyl-7-carbaguanine + 2 NADP+ <=> 7-Cyano-7-carbaguanine + 2 NADPH + 2 H+ (R07605, EC 1.7.1.13). Catalysed by 7-cyano-7-deazaguanine reductase: B7L28_01345.

## Reaction sequence 13
(1) D-Fructose 6-phosphate <=> D-Glucosamine 6-phosphate. L-Glutamine + D-Fructose 6-phosphate <=> L-Glutamate + D-Glucosamine 6-phosphate (R00768, EC 2.6.1.16). Catalysed by glutamine---fructose-6-phosphate transaminase (isomerizing): B7L28_01650.
(2) D-Glucosamine 6-phosphate <=> alpha-D-Glucosamine 1-phosphate. alpha-D-Glucosamine 1-phosphate <=> D-Glucosamine 6-phosphate (R02060, EC 5.4.2.10). Catalysed by phosphoglucosamine mutase: B7L28_01640.
(3) alpha-D-Glucosamine 1-phosphate <=> N-Acetyl-alpha-D-glucosamine 1-phosphate. Acetyl-CoA + alpha-D-Glucosamine 1-phosphate <=> CoA + N-Acetyl-alpha-D-glucosamine 1-phosphate (R05332, EC 2.3.1.157). Catalysed by bifunctional UDP-N-acetylglucosamine pyrophosphorylase / glucosamine-1-phosphate N-acetyltransferase: B7L28_02920.
(4) N-Acetyl-alpha-D-glucosamine 1-phosphate <=> UDP-N-acetyl-alpha-D-glucosamine. UTP + N-Acetyl-alpha-D-glucosamine 1-phosphate <=> Diphosphate + UDP-N-acetyl-alpha-D-glucosamine (R00416, EC 2.7.7.23). Catalysed by bifunctional UDP-N-acetylglucosamine pyrophosphorylase / glucosamine-1-phosphate N-acetyltransferase: B7L28_02920.
(5) UDP-N-acetyl-alpha-D-glucosamine <=> UDP-N-acetyl-3-(1-carboxyvinyl)-D-glucosamine. Phosphoenolpyruvate + UDP-N-acetyl-alpha-D-glucosamine <=> UDP-N-acetyl-3-(1-carboxyvinyl)-D-glucosamine + Orthophosphate (R00660, EC 2.5.1.7). Catalysed by UDP-N-acetylglucosamine 1-carboxyvinyltransferase: B7L28_02680.
(6) UDP-N-acetyl-3-(1-carboxyvinyl)-D-glucosamine <=> UDP-N-acetylmuramate. UDP-N-acetylmuramate + NAD+ <=> UDP-N-acetyl-3-(1-carboxyvinyl)-D-glucosamine + NADH + H+ (R03191, EC 1.3.1.98). Catalysed by UDP-N-acetylmuramate dehydrogenase: B7L28_06710. Alternatively: UDP-N-acetylmuramate + NADP+ <=> UDP-N-acetyl-3-(1-carboxyvinyl)-D-glucosamine + NADPH + H+ (R03192, EC 1.3.1.98). Catalysed by UDP-N-acetylmuramate dehydrogenase: B7L28_06710.

## Reaction sequence 14
(1) Chorismate <=> Anthranilate. Chorismate + Ammonia <=> Anthranilate + Pyruvate + H2O (R00985, EC 4.1.3.27). Catalysed by anthranilate synthase component I: B7L28_01450; anthranilate synthase component II: B7L28_01455. Alternatively: Chorismate + L-Glutamine <=> Anthranilate + Pyruvate + L-Glutamate (R00986, EC 4.1.3.27). Catalysed by anthranilate synthase component I: B7L28_01450; anthranilate synthase component II: B7L28_01455.
(2) Anthranilate <=> N-(5-Phospho-D-ribosyl)anthranilate. N-(5-Phospho-D-ribosyl)anthranilate + Diphosphate <=> Anthranilate + 5-Phospho-alpha-D-ribose 1-diphosphate (R01073, EC 2.4.2.18). Catalysed by anthranilate phosphoribosyltransferase: B7L28_01460.
(3) N-(5-Phospho-D-ribosyl)anthranilate <=> 1-(2-Carboxyphenylamino)-1-deoxy-D-ribulose 5-phosphate (R03509, EC 5.3.1.24). Catalysed by indole-3-glycerol phosphate synthase / phosphoribosylanthranilate isomerase: B7L28_01465.
(4) 1-(2-Carboxyphenylamino)-1-deoxy-D-ribulose 5-phosphate <=> Indoleglycerol phosphate. 1-(2-Carboxyphenylamino)-1-deoxy-D-ribulose 5-phosphate <=> Indoleglycerol phosphate + CO2 + H2O (R03508, EC 4.1.1.48). Catalysed by indole-3-glycerol phosphate synthase / phosphoribosylanthranilate isomerase: B7L28_01465.
(5) Indoleglycerol phosphate <=> L-Tryptophan. L-Serine + Indoleglycerol phosphate <=> L-Tryptophan + D-Glyceraldehyde 3-phosphate + H2O (R02722, EC 4.2.1.20). Catalysed by tryptophan synthase alpha chain: B7L28_01475; tryptophan synthase beta chain: B7L28_01470.

## Reaction sequence 15
(1) UDP <=> dUDP. Reaction R02018 (B7L28_08290, B7L28_08295), as in step 7 of reaction sequence 10.
(2) dUDP <=> dUTP. Reaction R02331 (B7L28_04375), as in step 8 of reaction sequence 10.
(3) dUTP <=> dUMP. dUTP + H2O <=> dUMP + Diphosphate (R02100, EC 3.6.1.23). Catalysed by dUTP diphosphatase: B7L28_03675.
(4) dUMP <=> dTMP. dUMP + 5,10-Methylenetetrahydrofolate <=> Dihydrofolate + dTMP (R02101, EC 2.1.1.45). Catalysed by thymidylate synthase: B7L28_07020.
(5) dTMP <=> dTDP. ATP + dTMP <=> ADP + dTDP (R02094, EC 2.7.4.9). Catalysed by dTMP kinase: B7L28_02940.
(6) dTDP <=> dTTP. ATP + dTDP <=> ADP + dTTP (R02093, EC 2.7.4.6). Catalysed by nucleoside-diphosphate kinase: B7L28_04375.

## Reaction sequence 16
(1) IMP <=> Xanthosine 5'-phosphate. IMP + NAD+ + H2O <=> Xanthosine 5'-phosphate + NADH + H+ (R01130, EC 1.1.1.205). Catalysed by IMP dehydrogenase: B7L28_05165.
(2) Xanthosine 5'-phosphate <=> GMP. ATP + Xanthosine 5'-phosphate + Ammonia <=> AMP + Diphosphate + GMP (R01230, EC 6.3.5.2). Catalysed by GMP synthase (glutamine-hydrolysing): B7L28_00835, B7L28_02385. Alternatively: ATP + Xanthosine 5'-phosphate + L-Glutamine + H2O <=> AMP + Diphosphate + GMP + L-Glutamate (R01231, EC 6.3.5.2). Catalysed by GMP synthase (glutamine-hydrolysing): B7L28_00835, B7L28_02385.
(3) GMP <=> GDP. ATP + GMP <=> ADP + GDP (R00332, EC 2.7.4.8). Catalysed by guanylate kinase: B7L28_04080.
(4) GDP <=> GTP. ATP + GDP <=> ADP + GTP (R00330, EC 2.7.4.6). Catalysed by nucleoside-diphosphate kinase: B7L28_04375.

## Reaction sequence 17
(1) UMP <=> UDP. ATP + UMP <=> ADP + UDP (R00158, EC 2.7.4.22). Catalysed by uridylate kinase: B7L28_04160.
(2) UDP <=> UTP. ATP + UDP <=> ADP + UTP (R00156, EC 2.7.4.6). Catalysed by nucleoside-diphosphate kinase: B7L28_04375.
(3) UTP <=> CTP. ATP + UTP + Ammonia <=> ADP + Orthophosphate + CTP (R00571, EC 6.3.4.2). Catalysed by CTP synthase: B7L28_08175. Alternatively: ATP + UTP + L-Glutamine + H2O <=> ADP + Orthophosphate + CTP + L-Glutamate (R00573, EC 6.3.4.2). Catalysed by CTP synthase: B7L28_08175.
(4) CTP <=> CDP. ATP + CDP <=> ADP + CTP (R00570, EC 2.7.4.6). Catalysed by nucleoside-diphosphate kinase: B7L28_04375.

## Reaction sequence 18
(1) Sedoheptulose 7-phosphate <=> D-glycero-beta-D-manno-Heptose 7-phosphate (R05645, EC 5.3.1.28). Catalysed by D-sedoheptulose 7-phosphate isomerase: B7L28_03600.
(2) D-glycero-beta-D-manno-Heptose 7-phosphate <=> D-glycero-beta-D-manno-Heptose 1,7-bisphosphate. ATP + D-glycero-beta-D-manno-Heptose 7-phosphate <=> ADP + D-glycero-beta-D-manno-Heptose 1,7-bisphosphate (R05646, EC 2.7.1.167). Catalysed by D-beta-D-heptose 7-phosphate kinase / D-beta-D-heptose 1-phosphate adenosyltransferase: B7L28_03605.
(3) D-glycero-beta-D-manno-Heptose 1,7-bisphosphate <=> D-glycero-beta-D-manno-Heptose 1-phosphate. D-glycero-beta-D-manno-Heptose 1,7-bisphosphate + H2O <=> D-glycero-beta-D-manno-Heptose 1-phosphate + Orthophosphate (R05647, EC 3.1.3.82). Catalysed by D-glycero-D-manno-heptose 1,7-bisphosphate phosphatase: B7L28_03615.
(4) D-glycero-beta-D-manno-Heptose 1-phosphate <=> ADP-D-glycero-beta-D-manno-heptose. ATP + D-glycero-beta-D-manno-Heptose 1-phosphate <=> Diphosphate + ADP-D-glycero-beta-D-manno-heptose (R05644, EC 2.7.7.70). Catalysed by D-beta-D-heptose 7-phosphate kinase / D-beta-D-heptose 1-phosphate adenosyltransferase: B7L28_03605.
(5) ADP-D-glycero-beta-D-manno-heptose <=> ADP-L-glycero-beta-D-manno-heptose (R05176, EC 5.1.3.20). Catalysed by ADP-L-glycero-D-manno-heptose 6-epimerase: B7L28_03610.

## Reaction sequence 19
(1) Pantothenate <=> D-4'-Phosphopantothenate. ATP + Pantothenate <=> ADP + D-4'-Phosphopantothenate (R03018, EC 2.7.1.33). Catalysed by type III pantothenate kinase: B7L28_02630.
(2) D-4'-Phosphopantothenate <=> (R)-4'-Phosphopantothenoyl-L-cysteine. CTP + D-4'-Phosphopantothenate + L-Cysteine <=> CMP + Diphosphate + (R)-4'-Phosphopantothenoyl-L-cysteine (R04231, EC 6.3.2.5). Catalysed by phosphopantothenoylcysteine decarboxylase / phosphopantothenate---cysteine ligase: B7L28_04090.
(3) (R)-4'-Phosphopantothenoyl-L-cysteine <=> Pantetheine 4'-phosphate. (R)-4'-Phosphopantothenoyl-L-cysteine <=> Pantetheine 4'-phosphate + CO2 (R03269, EC 4.1.1.36). Catalysed by phosphopantothenoylcysteine decarboxylase / phosphopantothenate---cysteine ligase: B7L28_04090.
(4) Pantetheine 4'-phosphate <=> Dephospho-CoA. ATP + Pantetheine 4'-phosphate <=> Diphosphate + Dephospho-CoA (R03035, EC 2.7.7.3). Catalysed by pantetheine-phosphate adenylyltransferase: B7L28_04050.
(5) Dephospho-CoA <=> CoA. ATP + Dephospho-CoA <=> ADP + CoA (R00130, EC 2.7.1.24). Catalysed by dephospho-CoA kinase: B7L28_03740.

## Reaction sequence 20
(1) Pimeloyl-[acyl-carrier protein] <=> 8-Amino-7-oxononanoate. Pimeloyl-[acyl-carrier protein] + L-Alanine <=> 8-Amino-7-oxononanoate + Acyl-carrier protein + CO2 (R10124, EC 2.3.1.47). Catalysed by 8-amino-7-oxononanoate synthase: B7L28_04870.
(2) New starting compound: Pimeloyl-CoA <=> 8-Amino-7-oxononanoate. Pimeloyl-CoA + L-Alanine <=> 8-Amino-7-oxononanoate + CoA + CO2 (R03210, EC 2.3.1.47). Catalysed by 8-amino-7-oxononanoate synthase: B7L28_04870.
(3) 8-Amino-7-oxononanoate <=> 7,8-Diaminononanoate. S-Adenosyl-L-methionine + 8-Amino-7-oxononanoate <=> S-Adenosyl-4-methylthio-2-oxobutanoate + 7,8-Diaminononanoate (R03231, EC 2.6.1.62). Catalysed by adenosylmethionine---8-amino-7-oxononanoate aminotransferase: B7L28_01015.
(4) 7,8-Diaminononanoate <=> Dethiobiotin. ATP + 7,8-Diaminononanoate + CO2 <=> ADP + Orthophosphate + Dethiobiotin (R03182, EC 6.3.3.3). Catalysed by dethiobiotin synthetase: B7L28_01010.
(5) Dethiobiotin <=> Biotin. Dethiobiotin + Sulfur donor + 2 S-Adenosyl-L-methionine + 2 e- + 2 H+ <=> Biotin + 2 L-Methionine + 2 5'-Deoxyadenosine (R01078, EC 2.8.1.6). Catalysed by biotin synthase: B7L28_01390, B7L28_08470.

## Reaction sequence 21
(1) IMP <=> N6-(1,2-Dicarboxyethyl)-AMP. GTP + IMP + L-Aspartate <=> GDP + Orthophosphate + N6-(1,2-Dicarboxyethyl)-AMP (R01135, EC 6.3.4.4). Catalysed by adenylosuccinate synthase: B7L28_08995.
(2) N6-(1,2-Dicarboxyethyl)-AMP <=> AMP. N6-(1,2-Dicarboxyethyl)-AMP <=> Fumarate + AMP (R01083, EC 4.3.2.2). Catalysed by adenylosuccinate lyase: B7L28_09005.
(3) AMP <=> ADP. ATP + AMP <=> 2 ADP (R00127, EC 2.7.4.3). Catalysed by adenylate kinase: B7L28_07490.
(4) ADP <=> ATP. ATP + NDP <=> ADP + Nucleoside triphosphate (R00331, EC 2.7.4.6). Catalysed by nucleoside-diphosphate kinase: B7L28_04375.

## Reaction sequence 22
(1) D-Ribulose 5-phosphate <=> D-Arabinose 5-phosphate. D-Arabinose 5-phosphate <=> D-Ribulose 5-phosphate (R01530, EC 5.3.1.13). Catalysed by arabinose-5-phosphate isomerase: B7L28_02810.
(2) D-Arabinose 5-phosphate <=> 3-Deoxy-D-manno-octulosonate 8-phosphate. 3-Deoxy-D-manno-octulosonate 8-phosphate + Orthophosphate <=> Phosphoenolpyruvate + D-Arabinose 5-phosphate + H2O (R03254, EC 2.5.1.55). Catalysed by 2-dehydro-3-deoxyphosphooctonate aldolase (KDO 8-P synthase): B7L28_02805.
(3) 3-Deoxy-D-manno-octulosonate 8-phosphate <=> 3-Deoxy-D-manno-octulosonate. 3-Deoxy-D-manno-octulosonate 8-phosphate + H2O <=> 3-Deoxy-D-manno-octulosonate + Orthophosphate (R03350, EC 3.1.3.45). Catalysed by 3-deoxy-D-manno-octulosonate 8-phosphate phosphatase (KDO 8-P phosphatase): B7L28_02815.
(4) 3-Deoxy-D-manno-octulosonate <=> CMP-3-deoxy-D-manno-octulosonate. CTP + 3-Deoxy-D-manno-octulosonate <=> Diphosphate + CMP-3-deoxy-D-manno-octulosonate (R03351, EC 2.7.7.38). Catalysed by 3-deoxy-manno-octulosonate cytidylyltransferase (CMP-KDO synthetase): B7L28_02800.

## Reaction sequence 23
(1) Tetrahydrofolate <=> 5,10-Methylenetetrahydrofolate. 5,10-Methylenetetrahydrofolate + Glycine + H2O <=> Tetrahydrofolate + L-Serine (R00945, EC 2.1.2.1). Catalysed by glycine hydroxymethyltransferase: B7L28_05395.
(2) 5,10-Methylenetetrahydrofolate <=> 5,10-Methenyltetrahydrofolate. 5,10-Methylenetetrahydrofolate + NADP+ <=> 5,10-Methenyltetrahydrofolate + NADPH (R01220, EC 1.5.1.5). Catalysed by methylenetetrahydrofolate dehydrogenase (NADP+) / methenyltetrahydrofolate cyclohydrolase: B7L28_07745.
(3) 5,10-Methenyltetrahydrofolate <=> 10-Formyltetrahydrofolate. 5,10-Methenyltetrahydrofolate + H2O <=> 10-Formyltetrahydrofolate + H+ (R01655, EC 3.5.4.9). Catalysed by methylenetetrahydrofolate dehydrogenase (NADP+) / methenyltetrahydrofolate cyclohydrolase: B7L28_07745; methenyltetrahydrofolate cyclohydrolase: B7L28_06445.
(4) 10-Formyltetrahydrofolate <=> Tetrahydrofolate. Tetrahydrofolate + Formate + ATP <=> ADP + Orthophosphate + 10-Formyltetrahydrofolate (R00943, EC 6.3.4.3). Catalysed by formate--tetrahydrofolate ligase: B7L28_06450.

## Reaction sequence 24 (genes listed for only part of it)
(1) D-Fructose 6-phosphate + D-Glyceraldehyde 3-phosphate <=> D-Erythrose 4-phosphate + D-Xylulose 5-phosphate (R01067, EC 2.2.1.1). Catalysed by transketolase: B7L28_03870, B7L28_03875.
(2) D-Erythrose 4-phosphate + D-Fructose 6-phosphate <=> Sedoheptulose 7-phosphate + D-Glyceraldehyde 3-phosphate. Sedoheptulose 7-phosphate + D-Glyceraldehyde 3-phosphate <=> D-Erythrose 4-phosphate + D-Fructose 6-phosphate (R08575, EC 2.2.1.2). Catalysed by transaldolase: B7L28_02670.
(3) Sedoheptulose 7-phosphate + D-Glyceraldehyde 3-phosphate <=> D-Ribose 5-phosphate + D-Xylulose 5-phosphate (R01641, EC 2.2.1.1). Catalysed by transketolase: B7L28_03870, B7L28_03875.
(4) D-Xylulose 5-phosphate <=> D-Ribulose 5-phosphate. D-Ribulose 5-phosphate <=> D-Xylulose 5-phosphate (R01529, EC 5.1.3.1). Catalysed by ribulose-phosphate 3-epimerase: B7L28_04145.
(5) D-Ribulose 5-phosphate <=> D-Ribose 5-phosphate. Reaction R01056. No gene is listed for this step.

## Reaction sequence 25
(1) 3-Methyl-2-oxobutanoic acid + Acetyl-CoA <=> alpha-Isopropylmalate. alpha-Isopropylmalate + CoA <=> Acetyl-CoA + 3-Methyl-2-oxobutanoic acid + H2O (R01213, EC 2.3.3.13). Catalysed by 2-isopropylmalate synthase: B7L28_00735.
(2) alpha-Isopropylmalate => (2R,3S)-3-Isopropylmalate. alpha-Isopropylmalate <=> 2-Isopropylmaleate + H2O (R03968, EC 4.2.1.33). Catalysed by 3-isopropylmalate/(R)-2-methylmalate dehydratase large subunit: B7L28_00740; 3-isopropylmalate/(R)-2-methylmalate dehydratase small subunit: leuD (B7L28_00745). Then: (2R,3S)-3-Isopropylmalate <=> 2-Isopropylmaleate + H2O (R04001, EC 4.2.1.33). Catalysed by 3-isopropylmalate/(R)-2-methylmalate dehydratase large subunit: B7L28_00740; 3-isopropylmalate/(R)-2-methylmalate dehydratase small subunit: leuD.
(3) (2R,3S)-3-Isopropylmalate <=> 4-Methyl-2-oxopentanoate. (2R,3S)-3-Isopropylmalate + NAD+ <=> (2S)-2-Isopropyl-3-oxosuccinate + NADH + H+ (R04426, EC 1.1.1.85). Catalysed by 3-isopropylmalate dehydrogenase: B7L28_00750. Then: 4-Methyl-2-oxopentanoate + CO2 <=> (2S)-2-Isopropyl-3-oxosuccinate (R01652). Non-enzymatic.

## Reaction sequence 26
(1) L-Glutamate <=> L-Glutamyl 5-phosphate. ATP + L-Glutamate <=> ADP + L-Glutamyl 5-phosphate (R00239, EC 2.7.2.11). Catalysed by glutamate 5-kinase: B7L28_03910.
(2) L-Glutamyl 5-phosphate <=> L-Glutamate 5-semialdehyde. L-Glutamate 5-semialdehyde + Orthophosphate + NADP+ <=> L-Glutamyl 5-phosphate + NADPH + H+ (R03313, EC 1.2.1.41). Catalysed by glutamate-5-semialdehyde dehydrogenase: B7L28_03915.
(3) L-Glutamate 5-semialdehyde <=> (S)-1-Pyrroline-5-carboxylate. L-Glutamate 5-semialdehyde <=> (S)-1-Pyrroline-5-carboxylate + H2O (R03314). Non-enzymatic.
(4) (S)-1-Pyrroline-5-carboxylate <=> L-Proline. L-Proline + NADP+ <=> (S)-1-Pyrroline-5-carboxylate + NADPH + H+ (R01251, EC 1.5.1.2). Catalysed by pyrroline-5-carboxylate reductase: B7L28_07225.

## Reaction sequence 27
(1) Phosphatidate <=> CDP-diacylglycerol. CTP + Phosphatidate <=> Diphosphate + CDP-diacylglycerol (R01799, EC 2.7.7.41). Catalysed by phosphatidate cytidylyltransferase: B7L28_04180.
(2) CDP-diacylglycerol <=> Phosphatidylserine. CDP-diacylglycerol + L-Serine <=> CMP + Phosphatidylserine (R01800, EC 2.7.8.8). Catalysed by CDP-diacylglycerol---serine O-phosphatidyltransferase: B7L28_05150.
(3) Phosphatidylserine <=> Phosphatidylethanolamine. Phosphatidylserine <=> Phosphatidylethanolamine + CO2 (R02055, EC 4.1.1.65). Catalysed by phosphatidylserine decarboxylase: B7L28_05155.

## Reaction sequence 28
(1) Carbamoyl phosphate + L-Ornithine <=> L-Citrulline. Carbamoyl phosphate + L-Ornithine <=> Orthophosphate + L-Citrulline (R01398, EC 2.1.3.3). Catalysed by ornithine carbamoyltransferase: B7L28_06610.
(2) L-Citrulline + L-Aspartate <=> N-(L-Arginino)succinate. ATP + L-Citrulline + L-Aspartate <=> AMP + Diphosphate + N-(L-Arginino)succinate (R01954, EC 6.3.4.5). Catalysed by argininosuccinate synthase: B7L28_08090.
(3) N-(L-Arginino)succinate <=> L-Arginine + Fumarate. N-(L-Arginino)succinate <=> Fumarate + L-Arginine (R01086, EC 4.3.2.1). Catalysed by argininosuccinate lyase: B7L28_08085.

## Reaction sequence 29
(1) Acetyl-CoA <=> Acetyl phosphate. Acetyl-CoA + Orthophosphate <=> CoA + Acetyl phosphate (R00230, EC 2.3.1.8). Catalysed by phosphate acetyltransferase: B7L28_08835.
(2) Acetyl phosphate <=> Acetate. ATP + Acetate <=> ADP + Acetyl phosphate (R00315, EC 2.7.2.1). Catalysed by acetate kinase: B7L28_06200.

## Reaction sequence 30
(1) UDP-glucose <=> UDP-glucuronate. UDP-glucose + H2O + 2 NAD+ <=> UDP-glucuronate + 2 NADH + 2 H+ (R00286, EC 1.1.1.22). Catalysed by UDPglucose 6-dehydrogenase: B7L28_03285.
(2) UDP-glucuronate <=> UDP-D-galacturonate (R01385, EC 5.1.3.6). Catalysed by UDP-glucuronate 4-epimerase: B7L28_03280.

## Reaction sequence 31 (genes listed for only part of it)
(1) GTP <=> Formamidopyrimidine nucleoside triphosphate. Reaction R00428 (B7L28_02545, B7L28_05990), as in step 1 of reaction sequence 12.
(2) Formamidopyrimidine nucleoside triphosphate <=> 2,5-Diaminopyrimidine nucleoside triphosphate. Reaction R05046 (B7L28_02545, B7L28_05990), as in step 2 of reaction sequence 12.
(3) 2,5-Diaminopyrimidine nucleoside triphosphate <=> 2,5-Diamino-6-(5'-triphosphoryl-3',4'-trihydroxy-2'-oxopentyl)-amino-4-oxopyrimidine. Reaction R05048 (B7L28_02545, B7L28_05990), as in step 3 of reaction sequence 12.
(4) 2,5-Diamino-6-(5'-triphosphoryl-3',4'-trihydroxy-2'-oxopentyl)-amino-4-oxopyrimidine <=> 7,8-Dihydroneopterin 3'-triphosphate. Reaction R04639 (B7L28_02545, B7L28_05990), as in step 4 of reaction sequence 12.
(5) 7,8-Dihydroneopterin 3'-triphosphate <=> Dihydroneopterin phosphate. Reaction R04638. No gene is listed for this step.
(6) Dihydroneopterin phosphate <=> 7,8-Dihydroneopterin. Reaction R04621. No gene is listed for this step.
(7) 7,8-Dihydroneopterin <=> 6-(Hydroxymethyl)-7,8-dihydropterin. 7,8-Dihydroneopterin <=> Glycolaldehyde + 6-(Hydroxymethyl)-7,8-dihydropterin (R03504, EC 4.1.2.25). Catalysed by 7,8-dihydroneopterin aldolase/epimerase/oxygenase: B7L28_02555.
(8) 6-(Hydroxymethyl)-7,8-dihydropterin <=> 6-Hydroxymethyl-7,8-dihydropterin diphosphate. ATP + 6-(Hydroxymethyl)-7,8-dihydropterin <=> AMP + 6-Hydroxymethyl-7,8-dihydropterin diphosphate (R03503, EC 2.7.6.3). Catalysed by 2-amino-4-hydroxy-6-hydroxymethyldihydropteridine diphosphokinase: B7L28_02560.
(9) From the product of step 7: 6-(Hydroxymethyl)-7,8-dihydropterin <=> Dihydropteroate. 6-(Hydroxymethyl)-7,8-dihydropterin + 4-Aminobenzoate <=> Dihydropteroate + H2O (R03066, EC 2.5.1.15). Catalysed by dihydropteroate synthase: B7L28_02550.
(10) From the product of step 8: 6-Hydroxymethyl-7,8-dihydropterin diphosphate <=> Dihydropteroate. 6-Hydroxymethyl-7,8-dihydropterin diphosphate + 4-Aminobenzoate <=> Diphosphate + Dihydropteroate (R03067, EC 2.5.1.15). Catalysed by dihydropteroate synthase: B7L28_02550.
(11) Dihydropteroate <=> Dihydrofolate. ATP + Dihydropteroate + L-Glutamate <=> ADP + Orthophosphate + Dihydrofolate (R02237, EC 6.3.2.12, 6.3.2.17). Catalysed by dihydrofolate synthase / folylpolyglutamate synthase: B7L28_06300.
(12) Dihydrofolate <=> Tetrahydrofolate. Tetrahydrofolate + NAD+ <=> Dihydrofolate + NADH + H+ (R00936, EC 1.5.1.3). Catalysed by dihydrofolate reductase: B7L28_07015. Alternatively: Tetrahydrofolate + NADP+ <=> Dihydrofolate + NADPH + H+ (R00939, EC 1.5.1.3). Catalysed by dihydrofolate reductase: B7L28_07015.

## Reaction sequence 32 (genes listed for only part of it)
(1) 5-Phospho-alpha-D-ribose 1-diphosphate + L-Glutamine <=> 5-Phosphoribosylamine. 5-Phosphoribosylamine + Diphosphate + L-Glutamate <=> L-Glutamine + 5-Phospho-alpha-D-ribose 1-diphosphate + H2O (R01072, EC 2.4.2.14). Catalysed by amidophosphoribosyltransferase: B7L28_01960.
(2) 5-Phosphoribosylamine <=> 5'-Phosphoribosylglycinamide. ATP + 5-Phosphoribosylamine + Glycine <=> ADP + Orthophosphate + 5'-Phosphoribosylglycinamide (R04144, EC 6.3.4.13). Catalysed by phosphoribosylamine---glycine ligase: B7L28_01980.
(3) 5'-Phosphoribosylglycinamide <=> 5'-Phosphoribosyl-N-formylglycinamide. 10-Formyltetrahydrofolate + 5'-Phosphoribosylglycinamide <=> Tetrahydrofolate + 5'-Phosphoribosyl-N-formylglycinamide (R04325, EC 2.1.2.2). Catalysed by phosphoribosylglycinamide formyltransferase 1: B7L28_01970.
(4) 5'-Phosphoribosyl-N-formylglycinamide <=> 2-(Formamido)-N1-(5'-phosphoribosyl)acetamidine. ATP + 5'-Phosphoribosyl-N-formylglycinamide + L-Glutamine + H2O <=> ADP + Orthophosphate + 2-(Formamido)-N1-(5'-phosphoribosyl)acetamidine + L-Glutamate (R04463, EC 6.3.5.3). Catalysed by phosphoribosylformylglycinamidine synthase: B7L28_01925.
(5) 2-(Formamido)-N1-(5'-phosphoribosyl)acetamidine <=> Aminoimidazole ribotide. ATP + 2-(Formamido)-N1-(5'-phosphoribosyl)acetamidine <=> ADP + Orthophosphate + Aminoimidazole ribotide (R04208, EC 6.3.3.1). Catalysed by phosphoribosylformylglycinamidine cyclo-ligase: B7L28_01965.
(6) Aminoimidazole ribotide <=> 5-Carboxyamino-1-(5-phospho-D-ribosyl)imidazole. Reaction R07404. No gene is listed for this step.
(7) 5-Carboxyamino-1-(5-phospho-D-ribosyl)imidazole <=> 1-(5-Phospho-D-ribosyl)-5-amino-4-imidazolecarboxylate (R07405, EC 5.4.99.18). Catalysed by 5-(carboxyamino)imidazole ribonucleotide mutase: B7L28_01950.
(8) 1-(5-Phospho-D-ribosyl)-5-amino-4-imidazolecarboxylate <=> 1-(5'-Phosphoribosyl)-5-amino-4-(N-succinocarboxamide)-imidazole. ATP + 1-(5-Phospho-D-ribosyl)-5-amino-4-imidazolecarboxylate + L-Aspartate <=> ADP + Orthophosphate + 1-(5'-Phosphoribosyl)-5-amino-4-(N-succinocarboxamide)-imidazole (R04591, EC 6.3.2.6). Catalysed by phosphoribosylaminoimidazole-succinocarboxamide synthase: B7L28_01955.
(9) 1-(5'-Phosphoribosyl)-5-amino-4-(N-succinocarboxamide)-imidazole <=> 1-(5'-Phosphoribosyl)-5-amino-4-imidazolecarboxamide. 1-(5'-Phosphoribosyl)-5-amino-4-(N-succinocarboxamide)-imidazole <=> Fumarate + 1-(5'-Phosphoribosyl)-5-amino-4-imidazolecarboxamide (R04559, EC 4.3.2.2). Catalysed by adenylosuccinate lyase: B7L28_09005.
(10) 1-(5'-Phosphoribosyl)-5-amino-4-imidazolecarboxamide <=> 1-(5'-Phosphoribosyl)-5-formamido-4-imidazolecarboxamide. 10-Formyltetrahydrofolate + 1-(5'-Phosphoribosyl)-5-amino-4-imidazolecarboxamide <=> Tetrahydrofolate + 1-(5'-Phosphoribosyl)-5-formamido-4-imidazolecarboxamide (R04560, EC 2.1.2.3). Catalysed by phosphoribosylaminoimidazolecarboxamide formyltransferase / IMP cyclohydrolase: B7L28_01975.
(11) 1-(5'-Phosphoribosyl)-5-formamido-4-imidazolecarboxamide <=> IMP. IMP + H2O <=> 1-(5'-Phosphoribosyl)-5-formamido-4-imidazolecarboxamide (R01127, EC 3.5.4.10). Catalysed by phosphoribosylaminoimidazolecarboxamide formyltransferase / IMP cyclohydrolase: B7L28_01975.

## Reaction sequence 33 (genes listed for only part of it)
(1) alpha-D-Glucose <=> alpha-D-Glucose 6-phosphate. Reaction R01786 or R02189 or R09085. No gene is listed for this step.
(2) alpha-D-Glucose 6-phosphate <=> D-Fructose 6-phosphate (R13199, EC 5.3.1.9). Catalysed by glucose-6-phosphate isomerase: B7L28_03165.
(3) D-Fructose 6-phosphate <=> D-Fructose 1,6-bisphosphate. ATP + D-Fructose 6-phosphate <=> ADP + D-Fructose 1,6-bisphosphate (R00756, EC 2.7.1.11). Catalysed by 6-phosphofructokinase 1: B7L28_05290.
(4) D-Fructose 1,6-bisphosphate <=> Glycerone phosphate + D-Glyceraldehyde 3-phosphate. Reaction R01068 (B7L28_05700), as in step 7 of reaction sequence 11.
(5) Glycerone phosphate <=> D-Glyceraldehyde 3-phosphate. Reaction R01015 (B7L28_05370), as in step 6 of reaction sequence 11.
(6) D-Glyceraldehyde 3-phosphate <=> 3-Phospho-D-glyceroyl phosphate. Reaction R01061 (B7L28_05380), as in step 5 of reaction sequence 11.
(7) 3-Phospho-D-glyceroyl phosphate <=> 3-Phospho-D-glycerate. Reaction R01512 (B7L28_05375), as in step 4 of reaction sequence 11.
(8) 3-Phospho-D-glycerate <=> 2-Phospho-D-glycerate. Reaction R01518 (B7L28_05365), as in step 3 of reaction sequence 11.
(9) 2-Phospho-D-glycerate <=> Phosphoenolpyruvate. Reaction R00658 (B7L28_05360), as in step 2 of reaction sequence 11.
(10) Phosphoenolpyruvate <=> Pyruvate. ATP + Pyruvate <=> ADP + Phosphoenolpyruvate (R00200, EC 2.7.1.40). Catalysed by pyruvate kinase: B7L28_07105.

## Reaction sequence 34 (genes listed for only part of it)
(1) L-Glutamate <=> L-Glutamyl-tRNA(Glu). tRNA(Glu) + L-Glutamate + ATP <=> L-Glutamyl-tRNA(Glu) + Diphosphate + AMP (R05578, EC 6.1.1.17, 6.1.1.24). Catalysed by glutamyl-tRNA synthetase: B7L28_05550; nondiscriminating glutamyl-tRNA synthetase: B7L28_04970.
(2) L-Glutamyl-tRNA(Glu) <=> (S)-4-Amino-5-oxopentanoate. Reaction R04109 (B7L28_07210), as in step 1 of reaction sequence 7.
(3) (S)-4-Amino-5-oxopentanoate <=> 5-Aminolevulinate. Reaction R02272 (B7L28_07190), as in step 2 of reaction sequence 7.
(4) 5-Aminolevulinate <=> Porphobilinogen. Reaction R00036 (B7L28_07195), as in step 3 of reaction sequence 7.
(5) Porphobilinogen <=> Hydroxymethylbilane. Reaction R00084 (B7L28_07205), as in step 4 of reaction sequence 7.
(6) Hydroxymethylbilane <=> Uroporphyrinogen III. Reaction R03165 (B7L28_07200), as in step 5 of reaction sequence 7.
(7) Uroporphyrinogen III <=> Coproporphyrinogen III. Reaction R03197 (B7L28_08455), as in step 6 of reaction sequence 7.
(8) Coproporphyrinogen III <=> Protoporphyrinogen IX. Reaction R03220 or R06895. No gene is listed for this step.
(9) Protoporphyrinogen IX <=> Protoporphyrin. Protoporphyrinogen IX + 3 Oxygen <=> Protoporphyrin + 3 Hydrogen peroxide (R03222, EC 1.3.3.4). Catalysed by protoporphyrinogen/coproporphyrinogen III oxidase: B7L28_08445.
(10) Protoporphyrin <=> Heme. Protoporphyrin + Fe2+ <=> Heme + 2 H+ (R00310, EC 4.98.1.1). Catalysed by protoporphyrin/coproporphyrin ferrochelatase: B7L28_08450.

## Reaction sequence 35 (genes listed for only part of it)
(1) Cob(II)yrinate a,c diamide <=> Adenosyl cobyrinate a,c diamide. 2 ATP + 2 Cob(II)yrinate a,c diamide + [Reduced NADPH---hemoprotein reductase] <=> 2 Triphosphate + 2 Adenosyl cobyrinate a,c diamide + [Oxidized NADPH---hemoprotein reductase] (R12184, EC 2.5.1.17). Catalysed by cob(I)alamin adenosyltransferase: B7L28_04380; cob(I)alamin adenosyltransferase: B7L28_05575, B7L28_09350.
(2) Adenosyl cobyrinate a,c diamide <=> Adenosyl cobyrinate hexaamide. Adenosyl cobyrinate a,c diamide + 4 L-Glutamine + 4 ATP + 4 H2O <=> Adenosyl cobyrinate hexaamide + 4 L-Glutamate + 4 Orthophosphate + 4 ADP (R05225, EC 6.3.5.10). Catalysed by adenosylcobyric acid synthase: B7L28_04395.
(3) Adenosyl cobyrinate hexaamide <=> Adenosyl cobinamide. ATP + Adenosyl cobyrinate hexaamide + (R)-1-Aminopropan-2-ol <=> ADP + Orthophosphate + Adenosyl cobinamide (R07302, EC 6.3.1.10). Catalysed by adenosylcobinamide-phosphate synthase: B7L28_04400.
(4) Adenosyl cobinamide <=> Adenosyl cobinamide phosphate. Adenosyl cobinamide + ATP <=> Adenosyl cobinamide phosphate + ADP (R05221, EC 2.7.1.156). Catalysed by adenosylcobinamide kinase / adenosylcobinamide-phosphate guanylyltransferase: B7L28_04390. Alternatively: Adenosyl cobinamide + GTP <=> Adenosyl cobinamide phosphate + GDP (R06558, EC 2.7.1.156). Catalysed by adenosylcobinamide kinase / adenosylcobinamide-phosphate guanylyltransferase: B7L28_04390.
  Alternative to steps 3-4: Adenosyl cobyrinate hexaamide <=> Adenosyl cobinamide phosphate. Adenosyl cobyrinate hexaamide + D-1-Aminopropan-2-ol O-phosphate + ATP <=> Adenosyl cobinamide phosphate + ADP + Orthophosphate (R06529, EC 6.3.1.10). Catalysed by adenosylcobinamide-phosphate synthase: B7L28_04400.
(5) Adenosyl cobinamide phosphate <=> Adenosine-GDP-cobinamide. Adenosyl cobinamide phosphate + GTP <=> Adenosine-GDP-cobinamide + Diphosphate (R05222, EC 2.7.7.62). Catalysed by adenosylcobinamide kinase / adenosylcobinamide-phosphate guanylyltransferase: B7L28_04390.
(6) New starting compound: Dimethylbenzimidazole <=> N1-(5-Phospho-alpha-D-ribosyl)-5,6-dimethylbenzimidazole. Nicotinate D-ribonucleotide + Dimethylbenzimidazole <=> Nicotinate + N1-(5-Phospho-alpha-D-ribosyl)-5,6-dimethylbenzimidazole + H+ (R04148, EC 2.4.2.21). Catalysed by nicotinate-nucleotide--dimethylbenzimidazole phosphoribosyltransferase: B7L28_07395, B7L28_07400, B7L28_08250.
(7) N1-(5-Phospho-alpha-D-ribosyl)-5,6-dimethylbenzimidazole <=> alpha-Ribazole. Reaction R04594. No gene is listed for this step.
(8) Adenosine-GDP-cobinamide + alpha-Ribazole <=> Cobamide coenzyme. Cobamide coenzyme + GMP <=> Adenosine-GDP-cobinamide + alpha-Ribazole (R05223, EC 2.7.8.26). Catalysed by adenosylcobinamide-GDP ribazoletransferase: B7L28_04405.

This pathway is Metabolic pathways - Veillonella atypica.
KEGG pathway vat01100
